Pathway: RNA degradation - Rickettsia prowazekii Chernikova
KEGG pathway rpw03018
Organism: Rickettsia prowazekii Chernikova (Prokaryotes > Bacteria > Alphaproteobacteria > Rickettsia)
Projected from a reference pathway through KEGG orthologs, so not all of it need apply to this organism.
Class: Genetic Information Processing > Folding, sorting and degradation

The correct processing, quality control and turnover of cellular RNA molecules are critical to many aspects in the expression of genetic information. In eukaryotes, two major pathways of mRNA decay exist and both pathways are initiated by poly(A) shortening of the mRNA. In the 5' to 3' pathway, this is followed by decapping which then permits the 5' to 3' exonucleolytic degradation of transcripts. In the 3' to 5' pathway, the exosome, a large multisubunit complex, plays a key role. The exosome exists in archaeal cells, too. In bacteria, endoribonuclease E, a key enzyme involved in RNA decay and processing, organizes a protein complex called degradosome. RNase E or R interacts with the phosphate-dependent exoribonuclease polynucleotide phosphorylase, DEAD-box helicases, and additional factors in the RNA-degrading complex.

Genes:
- M9W_01150: RNA pyrophosphohydrolase [K08311; EC 3.6.1.-]
- M9W_01250: ribonuclease E [K08300; EC 3.1.26.12]
- M9W_02425: polynucleotide phosphorylase/polyadenylase [K00962; EC 2.7.7.8]
- M9W_03210: ATP-dependent RNA helicase RHLE (rhlE) [K05592; EC 5.6.2.7]
- rho (M9W_02520): transcription termination factor Rho [K03628]
- M9W_02145: hypothetical protein [K12574; EC 3.1.-.-]
- dnaK (M9W_00900): molecular chaperone DnaK [K04043]
- groEL (M9W_03010): chaperonin GroEL [K04077; EC 5.6.1.7]
- M9W_00065: poly(A) polymerase [K00970; EC 2.7.7.19]
